A KEGG organism pathway
Organism: Rhodopseudomonas palustris CGA009 (Prokaryotes > Bacteria > Alphaproteobacteria > Rhodopseudomonas)
Genes are placed on KEGG's reference pathway by orthology. The organism may not use every step.

## Reactions
L-Methionine => S-Adenosyl-L-methionine. Orthophosphate + Diphosphate + S-Adenosyl-L-methionine <=> ATP + L-Methionine + H2O (R00177, EC 2.5.1.6). Catalysed by S-adenosylmethionine synthetase: metK (TX73_020810).
cis-beta-D-Glucosyl-2-hydroxycinnamate => cis-2-Hydroxycinnamate. cis-beta-D-Glucosyl-2-hydroxycinnamate + H2O <=> cis-2-Hydroxycinnamate + D-Glucose (R04998, EC 3.2.1.21). Catalysed by beta-glucosidase: TX73_008930.
3-Dehydroshikimate => 3,5-Dehydroshikimate. 3-Dehydroshikimate + NADP+ <=> 3,5-Dehydroshikimate + NADPH + H+ (R12885, EC 1.1.1.25). Catalysed by shikimate dehydrogenase: TX73_022410.

## Compounds on the reference map, across all species
S-Adenosyl-L-methionine; Acetyl-CoA; Oxaloacetate; L-Aspartate; L-Methionine; Phosphoenolpyruvate; L-Tryptophan; L-Phenylalanine; L-Tyrosine; Malonyl-CoA; Anthranilate; Agmatine; p-Coumaroyl-CoA; Chorismate; Prephenate; Caffeoyl-CoA; Geranylgeranyl diphosphate; Feruloyl-CoA; trans-Cinnamate; trans,trans-Farnesyl diphosphate; Indole; Shikimate; Coniferyl alcohol; Squalene; Bergaptol; Xanthotoxol; (S)-2,3-Epoxysqualene; 1-O-Galloyl-beta-D-glucose; 3-(2-Hydroxyphenyl)propanoate; Gallate; Scopolin; Bergapten; Scopoletin; trans-2-Hydroxycinnamate; Xanthotoxin; Isopimpinellin; Dihydrocoumarin; 3-Dehydroshikimate; 5-Hydroxyxanthotoxin; Indoleglycerol phosphate; p-Coumaroylagmatine; Pentagalloylglucose; DIMBOA-glucoside; trans-beta-D-Glucosyl-2-hydroxycinnamate; Nicotianamine; (+)-Pinoresinol; cis-2-Hydroxycinnamate; cis-beta-D-Glucosyl-2-hydroxycinnamate; Coumarin; Zeaxanthin; Dronabinol; Cannabidiol; Gramine; Hordatine A; Hordatine B; Crocetin; Crocin; beta-Amyrin; Echinocystic acid; Ginsenoside Rg1; Quillaic acid; Angelicin; Esculetin; Fraxetin; Marmesin; Psoralen; Scoparone; Umbelliferone; Deoxypodophyllotoxin; Dihydroanhydropodorhizol; Lariciresinol; Matairesinol; Cannabidiolic acid; Podophyllotoxin; 3-Hydroxyindolin-2-one; Indolin-2-one; 2'-Deoxymugineic acid; 3''-Deamino-3''-oxonicotianamine; Mugineic acid; 3-Epihydroxymugineic acid; 3-Epihydroxy-2'-deoxymugineic acid; HBOA; DIBOA; DIBOA-glucoside; Picrocrocin; Safranal; Oleanolic acid; trans-Crocetin (beta-D-glucosyl) (beta-D-gentibiosyl) ester; TRIBOA-glucoside; Isoscopoletin; Osthenol; Demethylsuberosin; Secoisolariciresinol; Feruloylagmatine; (+)-Columbianetin; Crocetin dialdehyde; (3S)-3-Hydroxycyclocitral; Dammarenediol-II; beta-D-Glucosyl crocetin; Bis(beta-D-glucosyl) crocetin; beta-D-Gentiobiosyl crocetin; Cannabigerolate; 3,5,7-Trioxododecanoyl-CoA; 2,4-Dihydroxy-6-pentylbenzoate; (-)-Lariciresinol; (-)-Pinoresinol; (+)-Secoisolariciresinol; Ginsenoside Rb1; Protopanaxadiol; Protopanaxatriol; Ginsenoside Rd; Ginsenoside Rg3; Ginsenoside F2; Ginsenoside F1; beta-Citraurin; Bursehernin; (-)-5'-Demethylyatein; Pluviatolide; 6-Hydroxyferuloyl-CoA; 3-(Aminomethyl)indole; (1H-Indol-3-yl)-N-methylmethanamine; Delta9-Tetrahydrocannabinolate; Sideretin; 2,4-Dihydroxycinnamoyl-CoA; Ginsenoside C-K; (20S)-Ginsenoside Rh2; Ginsenoside Rh1; Bergamottin; Epoxybergamottin; 6',7'-Dihydroxybergamottin; 3,5-Dehydroshikimate; 5,8-Dihydroxypsoralen; 8-Hydroxybergapten; 6,7,8-Trihydroxycoumarin; Quillaic acid 3-O-beta-D-glucuronide; Quillaic acid 3-O-beta-D-galactosyl-1,2-beta-D-glucuronide; Quillaic acid 3-O-beta-D-xylosyl-1,3-(beta-D-galactosyl-1,2)-beta-D-glucuronide; Quillaic acid 3-O-alpha-L-rhamnosyl-1,3-(beta-D-galactosyl-1,2)-beta-D-glucuronide; Quillaic acid 3-O-beta-D-xylosyl-1,3-(beta-D-galactosyl-1,2)-beta-D-glucuronide-28-O-beta-D-fucoside; Quillaic acid 3-O-alpha-L-rhamnosyl-1,3-(beta-D-galactosyl-1,2)-beta-D-glucuronide-28-O-beta-D-fucoside; Quillaic acid 3-O-beta-D-xylosyl-1,3-(beta-D-galactosyl-1,2)-beta-D-glucuronide-28-O-alpha-L-rhamnosyl-1,2-beta-D-fucoside; Quillaic acid 3-O-alpha-L-rhamnosyl-1,3-(beta-D-galactosyl-1,2)-beta-D-glucuronide-28-O-alpha-L-rhamnosyl-1,2-beta-D-fucoside; Quillaic acid 3-O-beta-D-xylosyl-1,3-(beta-D-galactosyl-1,2)-beta-D-glucuronide-28-O-beta-D-xylosyl-1,4-alpha-L-rhamnosyl-1,2-beta-D-fucoside; Quillaic acid 3-O-alpha-L-rhamnosyl-1,3-(beta-D-galactosyl-1,2)-beta-D-glucuronide-28-O-beta-D-xylosyl-1,4-alpha-L-rhamnosyl-1,2-beta-D-fucoside; Quillaic acid 3-O-beta-D-xylosyl-1,3-(beta-D-galactosyl-1,2)-beta-D-glucuronide-28-O-beta-D-xylosyl-1,3-beta-D-xylosyl-1,4-alpha-L-rhamnosyl-1,2-beta-D-fucoside; Quillaic acid 3-O-alpha-L-rhamnosyl-1,3-(beta-D-galactosyl-1,2)-beta-D-glucuronide-28-O-beta-D-xylosyl-1,3-beta-D-xylosyl-1,4-alpha-L-rhamnosyl-1,2-beta-D-fucoside; Quillaic acid 3-O-beta-D-xylosyl-1,3-(beta-D-galactosyl-1,2)-beta-D-glucuronide-28-O-beta-D-apiosyl-1,3-beta-D-xylosyl-1,4-alpha-L-rhamnosyl-1,2-beta-D-fucoside; Quillaic acid 3-O-alpha-L-rhamnosyl-1,3-(beta-D-galactosyl-1,2)-beta-D-glucuronide-28-O-beta-D-apiosyl-1,3-beta-D-xylosyl-1,4-alpha-L-rhamnosyl-1,2-beta-D-fucoside; Quillaic acid 3-O-beta-D-xylosyl-1,3-(beta-D-galactosyl-1,2)-beta-D-glucuronide 28-O-beta-D-apiosyl-1,3-beta-D-xylosyl-1,4-(beta-D-glucosyl-1,3)-alpha-L-rhamnosyl-1,2-(alpha-L-rhamnosyl-1,3)-4-O-acetyl-beta-D-fucoside

Name of this pathway: Biosynthesis of various plant secondary metabolites - Rhodopseudomonas palustris CGA009
KEGG pathway rpa00999
Class: Metabolism > Biosynthesis of other secondary metabolites

## Related pathways
Glycolysis / Gluconeogenesis; Citrate cycle (TCA cycle); Cysteine and methionine metabolism; Phenylalanine, tyrosine and tryptophan biosynthesis; Terpenoid backbone biosynthesis
